One subsystem of Gut microbiome atlas model msp_0053, a genome-scale metabolic model of [Eubacterium] siraeum (metagenomic species pangenome msp_0053): 4 reactions.
The model file names no subsystems; reactions are grouped by the subsystem or pathway that their identifiers have in BiGG, VMH, KEGG or MetaCyc, so a group may be only a fragment of its pathway.

1. Taurocholate amidohydrolase, EC 3.5.1.24
   H2O + Taurocholate ⇌ Taurine + Cholate  (cytosol)

2. chenodeoxycholoyltaurine amidohydrolase, EC 3.5.1.24, 3.5.1.74
   H2O + Taurochenodeoxycholate ⇌ Taurine + Chenodiol  (cytosol)

3. Glycochenodeoxycholate amidohydrolase, EC 3.5.1.24
   H2O + Glycochenodeoxycholate ⇌ Glycine + Chenodiol  (cytosol)

4. Glycocholate amidohydrolase, EC 3.5.1.24
   H2O + Glycocholate ⇌ Glycine + Cholate  (cytosol)

Subsystem: Primary bile acid biosynthesis